Lysine biosynthesis in Kingella kingae KK12
Subsystem of 1305786.3 (emmamglass/ProbioticsAndWomensHealth), a genome-scale metabolic model of Kingella kingae KK12. It holds 9 reactions and 13 genes.
The model file names no subsystems; reactions are grouped by the subsystem or pathway that their identifiers have in BiGG, VMH, KEGG or MetaCyc, so a group may be only a fragment of its pathway.
The model names genes by KEGG entries, such as kki:KKKWG1_2015. These are probably homologs, not this organism's own genes.

- tetrahydrodipicolinate + NAD <-> Dihydrodipicolinate + NADH + H+ in the cytosol. (S)-2,3,4,5-tetrahydropyridine-2,6-dicarboxylate:NAD(P)+ oxidoreductase (EC 1.3.1.26), encoded by kki:KKKWG1_2015.
- NADP + tetrahydrodipicolinate <-> NADPH + H+ + Dihydrodipicolinate in the cytosol. (S)-2,3,4,5-tetrahydropyridine-2,6-dicarboxylate:NAD(P)+ oxidoreductase (EC 1.3.1.26), encoded by kki:KKKWG1_2015.
- H2O + Succinyl-CoA + tetrahydrodipicolinate <-> N-Succinyl-L-2-amino-6-oxopimelate + CoA in the cytosol. Succinyl-Coa:2,3,4,5-Tetrahydropyridine-2,6-Dicarboxylate N-Succinyltransferase (EC 2.3.1.117), encoded by kki:KKKWG1_0474 or sper:EW093_11820.
- 2-Oxoglutarate + N-Succinyl-L-2,6-diaminopimelate <-> L-Glutamate + N-Succinyl-L-2-amino-6-oxopimelate in the cytosol. N-Succinyl-L-2,6-Diaminoheptanedioate:2-Oxoglutarate Amino-Transferase (EC 2.6.1.17), encoded by kki:KKKWG1_1142 or kki:KKKWG1_2052.
- N-Succinyl-L-2,6-diaminopimelate + H2O <-> Succinate + LL-2,6-Diaminopimelate in the cytosol. N-Succinyl-LL-2,6-diaminoheptanedioate amidohydrolase (EC 3.5.1.18), encoded by kki:KKKWG1_1374.
- LL-2,6-Diaminopimelate <-> meso-2,6-Diaminopimelate in the cytosol. DAPE (EC 5.1.1.7), encoded by kki:KKKWG1_1362.
- ATP + meso-2,6-Diaminopimelate + UDP-N-acetylmuramoyl-L-alanyl-D-glutamate -> UDP-N-acetylmuramoyl-L-alanyl-D-gamma-glutamyl-meso-2-6-diaminopimelate + ADP + Phosphate + H+ in the cytosol. Udp-N-Acetylmuramoyl-L-Alanyl-D-Glutamate:(L)-Meso-2,6-Diaminoheptanedioate Gamma-Ligase (Adp-Forming) (EC 6.3.2.13), encoded by kki:KKKWG1_1894.
- Ala-Ala + UDP-N-acetylmuramoyl-L-alanyl-D-gamma-glutamyl-meso-2-6-diaminopimelate + ATP <-> UDP-N-acetylmuramoyl-L-alanyl-D-glutamyl-6-carboxy-L-lysyl-D-alanyl- D-alanine + ADP + Phosphate + H+ in the cytosol. UDP-N-acetylmuramoyl-L-alanyl-D-glutamyl-meso-2,6-diaminopimeloyl-D-alanyl-D-alanine synthetase (EC 6.3.2.10, 6.3.2.15), encoded by kki:KKKWG1_1896 or net:Neut_0908 or halk:CUU95_12670 or hmo:HM1_1592.
- H+ + meso-2,6-Diaminopimelate -> L-Lysine + CO2 in the cytosol. DAP-decarboxylase (EC 4.1.1.20), encoded by kki:KKKWG1_1910.

Genes: kki:KKKWG1_2015, kki:KKKWG1_1896, net:Neut_0908, halk:CUU95_12670, hmo:HM1_1592, kki:KKKWG1_1362, kki:KKKWG1_0474, sper:EW093_11820, kki:KKKWG1_1374, kki:KKKWG1_1142, kki:KKKWG1_2052, kki:KKKWG1_1894, kki:KKKWG1_1910